Pathway: Sulfur relay system - Wolbachia endosymbiont of Onchocerca ochengi
KEGG pathway woo04122
Organism: Wolbachia endosymbiont of Onchocerca ochengi (Prokaryotes > Bacteria > Alphaproteobacteria > Wolbachia)
Derived from the reference map by orthology, which does not show that the pathway is active here.
Class: Genetic Information Processing > Folding, sorting and degradation

[Genes]
* wOo_07870: cysteine sulfinate desulfinasecysteine desulfurase [K04487; EC 2.8.1.7]
* wOo_08310: cysteine desulfurase [K04487; EC 2.8.1.7]
* wOo_05750: tRNA5-methylaminomethyl-2-thiouridylate-methyltr ansferase [K00566; EC 2.8.1.13]
